AGORA 1.03 Edwardsiella tarda ATCC 23685: Fatty acid oxidation
Organism: Edwardsiella tarda ATCC 23685
12 reactions and 6 genes.

1. acetyl-CoA C-acyltransferase (butanoyl-CoA) (r) (ACACT2r), EC 2.3.1.16, 2.3.1.9
   Acetyl-CoA + Butanoyl-CoA <-> 3-Oxohexanoyl-CoA + CoA  (cytosol)
   Genes: 500638.3.peg.1108 or 500638.3.peg.1108

2. acetyl-CoA C-acyltransferase (hexanoyl-CoA) (r) (ACACT3r), EC 2.3.1.9
   Acetyl-CoA + Hexanoyl-CoA (n-C6:0CoA) <-> 3-Oxooctanoyl-CoA + CoA  (cytosol)
   Genes: 500638.3.peg.1108

3. acetyl-CoA C-acyltransferase (octanoyl-CoA) (r) (ACACT4r), EC 2.3.1.16, 2.3.1.9
   Acetyl-CoA + Octanoyl-CoA (n-C8:0CoA) <-> 3-Oxodecanoyl-CoA + CoA  (cytosol)
   Genes: 500638.3.peg.1108

4. acetyl-CoA C-acyltransferase (decanoyl-CoA) (r) (ACACT5r), EC 2.3.1.9
   Acetyl-CoA + Decanoyl-CoA (n-C10:0CoA) <-> 3-Oxododecanoyl-CoA + CoA  (cytosol)
   Genes: 500638.3.peg.1108

5. acetyl-CoA C-acyltransferase (dodecanoyl-CoA) (r) (ACACT6r), EC 2.3.1.16, 2.3.1.9
   Acetyl-CoA + Dodecanoyl-CoA (n-C12:0CoA) <-> 3-Oxotetradecanoyl-CoA + CoA  (cytosol)
   Genes: 500638.3.peg.1108

6. acetyl-CoA C-acyltransferase (tetradecanoyl-CoA) (r) (ACACT7r), EC 2.3.1.155, 2.3.1.16, 2.3.1.9
   Acetyl-CoA + Tetradecanoyl-CoA (n-C14:0CoA) <-> 3-oxopalmitoyl-CoA(4-) + CoA  (cytosol)
   Genes: 500638.3.peg.1108

7. Acetyl Coenzyme A Carboxylase (ACCOAC), EC 6.4.1.2
   Acetyl-CoA + ATP + Bicarbonate -> ADP + H+ + Malonyl-CoA + phosphate  (cytosol)
   Genes: 500638.3.peg.1707

8. Malonyl Coenzyme A-Acp Transacylase (MCOATA), EC 2.3.1.-, 2.3.1.0, 2.3.1.39
   acyl carrier protein + Malonyl-CoA <-> CoA + Malonyl-[acyl-carrier protein]  (cytosol)
   Genes: 500638.3.peg.1169

9. Acetyl Coenzyme A Acp Transacylase (ACOATA), EC 2.3.1.-, 2.3.1.179, 2.3.1.180
   acyl carrier protein + Acetyl-CoA <-> Acetyl-ACP + CoA  (cytosol)
   Genes: 500638.3.peg.1166 and 500638.3.peg.1170

10. Butyrobetainyl-CoA conversion to crotonobetainyl-CoA (BBTCOAOX)
   gamma-butyrobetainyl-CoA + NAD+ <-> crotonobetainyl-CoA + H+ + NADH  (cytosol)

11. crotonobetainyl-CoA: carnitine CoA transferase (CRNCBCT), EC 2.8.3.21
   L-Carnitine + crotonobetainyl-CoA <-> L-Carnitinyl-CoA + crotonobetaine  (cytosol)
   Genes: 500638.3.peg.1821

12. gamma-butyrobetainyl-CoA: carnitine CoA transferase (CRNBTCT), EC 2.8.3.21
   gamma-butyrobetainyl-CoA + L-Carnitine <-> L-Carnitinyl-CoA + gamma-butyrobetaine  (cytosol)

Genes: 500638.3.peg.1108, 500638.3.peg.1707, 500638.3.peg.1166, 500638.3.peg.1170, 500638.3.peg.1821, 500638.3.peg.1169